Lysine degradation - Brucella suis bv. 2 Bs364CITA
KEGG pathway bsuc00310
Organism: Brucella suis bv. 2 Bs364CITA (Prokaryotes > Bacteria > Alphaproteobacteria > Brucella)
The steps and any description are KEGG's general ones. This genome's genes are matched to them by orthology.
Class: Metabolism > Amino acid metabolism

Reactions:
- 5-Oxopentanoate <=> Glutarate. 5-Oxopentanoate + NAD+ + H2O <=> Glutarate + NADH + H+ (R02401, EC 1.2.1.20). Catalysed by succinate-semialdehyde dehydrogenase / glutarate-semialdehyde dehydrogenase: BSSP2_II0358, BSSP2_II1039, BSSP2_II1091.
- (S)-2-Hydroxyglutarate => 2-Oxoglutarate. (S)-2-Hydroxyglutarate + Quinone <=> 2-Oxoglutarate + Hydroquinone (R12217, EC 1.1.5.13). Catalysed by (S)-2-hydroxyglutarate dehydrogenase: BSSP2_II0968.
- Glutarate => Glutaryl-CoA. Glutarate + Succinyl-CoA <=> Glutaryl-CoA + Succinate (R13035, EC 2.8.3.-). Catalysed by glutaryl-CoA transferase: BSSP2_I1105, BSSP2_II0192.
- Glutaryl-CoA => Crotonoyl-CoA. Glutaryl-CoA + Electron-transferring flavoprotein <=> Crotonoyl-CoA + Reduced electron-transferring flavoprotein + CO2 (R02488, EC 1.3.8.6). Catalysed by glutaryl-CoA dehydrogenase: BSSP2_I1106.
- Crotonoyl-CoA => (S)-3-Hydroxybutanoyl-CoA. (S)-3-Hydroxybutanoyl-CoA <=> Crotonoyl-CoA + H2O (R03026, EC 4.2.1.17). Catalysed by enoyl-CoA hydratase: BSSP2_I1989, BSSP2_II0188, BSSP2_II1051; 3-hydroxyacyl-CoA dehydrogenase / enoyl-CoA hydratase / 3-hydroxybutyryl-CoA epimerase: BSSP2_II0745.
- (S)-3-Hydroxybutanoyl-CoA <=> Acetoacetyl-CoA. (S)-3-Hydroxybutanoyl-CoA + NAD+ <=> Acetoacetyl-CoA + NADH + H+ (R01975, EC 1.1.1.35). Catalysed by 3-hydroxyacyl-CoA dehydrogenase / enoyl-CoA hydratase / 3-hydroxybutyryl-CoA epimerase: BSSP2_II0745.
- Acetoacetyl-CoA => Acetyl-CoA. 2 Acetyl-CoA <=> CoA + Acetoacetyl-CoA (R00238, EC 2.3.1.9). Catalysed by acetyl-CoA C-acetyltransferase: BSSP2_II0411, BSSP2_II0746, phbA-1 (BSSP2_II1215).
- D-Lysine <=> 6-Amino-2-oxohexanoate (R13034). Catalysed by D-lysine oxidase: BSSP2_II0593.
- Delta1-Piperideine-2-carboxylate => L-Pipecolate. L-Pipecolate + NADP+ <=> Delta1-Piperideine-2-carboxylate + NADPH + H+ (R02203, EC 1.5.1.21). Catalysed by delta1-piperideine-2-carboxylate reductase: BSSP2_II0210.
- L-Pipecolate => (S)-2,3,4,5-Tetrahydropyridine-2-carboxylate. (S)-2,3,4,5-Tetrahydropyridine-2-carboxylate <=> L-Pipecolate (R08414). Catalysed by L-pipecolate oxidase: BSSP2_II0860.
- L-2-Aminoadipate 6-semialdehyde <=> L-2-Aminoadipate (R13037). Catalysed by L-aminoadipate-semialdehyde dehydrogenase: BSSP2_II0863.
- 2-Oxoadipate => (R)-2-Hydroxyglutarate. 2-Oxoadipate + Oxygen <=> (R)-2-Hydroxyglutarate + CO2 (R13011, EC 1.13.11.93). Catalysed by 2-oxoadipate dioxygenase/decarboxylase: BSSP2_II0862.
- [Dihydrolipoyllysine-residue succinyltransferase] S-glutaryldihydrolipoyllysine => Glutaryl-CoA. Glutaryl-CoA + Enzyme N6-(dihydrolipoyl)lysine <=> CoA + [Dihydrolipoyllysine-residue succinyltransferase] S-glutaryldihydrolipoyllysine (R02571, EC 2.3.1.61). Catalysed by 2-oxoglutarate dehydrogenase E2 component (dihydrolipoamide succinyltransferase): sucB (BSSP2_I1729).
- Enzyme N6-(dihydrolipoyl)lysine => Enzyme N6-(lipoyl)lysine. Enzyme N6-(dihydrolipoyl)lysine + NAD+ <=> Enzyme N6-(lipoyl)lysine + NADH + H+ (R07618, EC 1.8.1.4). Catalysed by dihydrolipoyl dehydrogenase: lpdA-1 (BSSP2_I1146), lpdA (BSSP2_I1725), BSSP2_II0487.
- D-Lysine <=> 6-Amino-2-oxohexanoate. D-Lysine + 2-Oxo acid <=> 6-Amino-2-oxohexanoate + D-Amino acid (R02851, EC 2.6.1.21). Catalysed by D-alanine transaminase: BSSP2_II0890.
- 4-Trimethylammoniobutanal => 4-Trimethylammoniobutanoate. 4-Trimethylammoniobutanal + NAD+ + H2O <=> 4-Trimethylammoniobutanoate + NADH + H+ (R03283, EC 1.2.1.3). Catalysed by aldehyde dehydrogenase (NAD+): BSSP2_II0623, BSSP2_II0978.

Compounds on the reference map, across all species:
Acetyl-CoA; 2-Oxoglutarate; Glycine; Succinate; L-Lysine; Thiamin diphosphate; Butanoyl-CoA; Acetoacetate; 2-Oxoadipate; Acetoacetyl-CoA; L-Pipecolate; 5-Aminopentanoate; N6-(L-1,3-Dicarboxypropyl)-L-lysine; (S)-2,3,4,5-Tetrahydropyridine-2-carboxylate; Carnitine; Glutarate; Glutaryl-CoA; D-Lysine; Crotonoyl-CoA; L-2-Aminoadipate; 5-Aminopentanamide; (R)-2-Hydroxyglutarate; (3S)-3,6-Diaminohexanoate; (S)-3-Hydroxybutanoyl-CoA; 4-Trimethylammoniobutanal; 4-Trimethylammoniobutanoate; (3S,5S)-3,5-Diaminohexanoate; Procollagen 5-hydroxy-L-lysine; (3S)-3-Hydroxy-N6,N6,N6-trimethyl-L-lysine; Cadaverine; Protein lysine; N6-Acetyl-L-lysine; 5-Acetamidopentanoate; (S)-2-Hydroxyglutarate; 6-Amino-2-oxohexanoate; 5-Oxopentanoate; 5-Phosphooxy-L-lysine; (S)-5-Amino-3-oxohexanoic acid; N6,N6,N6-Trimethyl-L-lysine; D-Lysopine; L-2-Aminoadipate 6-semialdehyde; Delta1-Piperideine-2-carboxylate; 5-(D-Galactosyloxy)-L-lysine-procollagen; (2R,5S)-2,5-Diaminohexanoate; L-3-Aminobutyryl-CoA; Protein N6-methyl-L-lysine; Protein N6,N6-dimethyl-L-lysine; Protein N6,N6,N6-trimethyl-L-lysine; 6-Acetamido-2-oxohexanoate; 2-Amino-5-oxohexanoate; [Dihydrolipoyllysine-residue succinyltransferase] S-glutaryldihydrolipoyllysine; 5-Aminopentanal; Enzyme N6-(lipoyl)lysine; Enzyme N6-(dihydrolipoyl)lysine; L-Hydroxylysine; 4-Carboxy-1-hydroxybutyryl-ThPP

Related pathways:
- Citrate cycle (TCA cycle); Lysine biosynthesis; Biotin metabolism
